One subsystem of AGORA2 Streptococcus agalactiae GB00174, a genome-scale metabolic model of Streptococcus agalactiae GB00174, version 2.01: 14 reactions and 17 genes.

1. NAD Kinase, EC 2.7.1.23
   ATP + NAD+ -> ADP + H+ + NADP+  (cytosol)
   Genes: SAG0313_RS120620

2. NAD kinase (dTTP), EC 2.7.1.23
   dTTP + NAD+ -> dTDP + H+ + NADP+  (cytosol)
   Genes: SAG0313_RS120620

3. nicotinamide-nucleotide adenylyltransferase, EC 2.7.7.1, 2.7.7.18
   ATP + H+ + NMN -> NAD+ + Diphosphate  (cytosol)
   Genes: SAG0313_RS113105

4. NMN phosphatase, EC 3.1.3.2
   ADP + H+ + NMN -> ATP + N-Ribosylnicotinamide  (cytosol)
   Genes: SAG0313_RS117880

5. Purine-Nucleoside Phosphorylase, EC 2.4.2.-, 2.4.2.1
   phosphate + N-Ribosylnicotinamide <-> H+ + Nicotinamide + alpha-D-Ribose 1-phosphate  (cytosol)
   Genes: (SAG0313_RS119380 or SAG0313_RS119370) or SAG0313_RS119380 or (deoD [WP_000022113.1] or WP_000173383.1)

6. nicotinamidase, EC 3.5.1.19
   H2O + Nicotinamide -> Nicotinate + Ammonium  (cytosol)
   Genes: SAG0313_RS113165

7. NAPRTase, EC 2.4.2.11
   H+ + Nicotinate + 5-Phospho-alpha-D-ribose 1-diphosphate -> Nicotinate D-ribonucleotide + Diphosphate  (cytosol)
   Genes: QOR44_RS01680 [WP_000276183.1] or SAG0313_RS111510

8. Nicotinate-Nucleotide Adenylyltransferase, EC 2.7.7.1, 2.7.7.18
   ATP + H+ + Nicotinate D-ribonucleotide -> Deamino-NAD+ + Diphosphate  (cytosol)
   Genes: 1154904.3.1609_4.peg

9. NAD synthase (nh3), EC 6.3.1.5, 6.3.5.1
   ATP + Deamino-NAD+ + Ammonium -> AMP + H+ + NAD+ + Diphosphate  (cytosol)
   Genes: 1154904.3.1927.peg

10. NAD Synthase (Glutamine-Hydrolysing), EC 6.3.5.1
   ATP + Deamino-NAD+ + L-glutamine + H2O -> AMP + L-glutamate + H+ + NAD+ + Diphosphate  (cytosol)
   Genes: WP_001042260.1

11. Nicotinate-nucleotide dimethylbenzimidazole phosphoribosyltransferase, EC 2.4.2.21
   5,6-Dimethylbenzimidazole + Nicotinate D-ribonucleotide -> N1-(5-Phospho-alpha-D-ribosyl)-5,6-dimethylbenzimidazole + H+ + Nicotinate  (cytosol)

12. nucleotide phosphatase, EC 2.4.2.1
   H+ + Nicotinate + alpha-D-Ribose 1-phosphate <-> Nicotinate D-ribonucleoside + phosphate  (cytosol)
   Genes: (SAG0313_RS119370 or SAG0313_RS119380) or (deoD [WP_000022113.1] or WP_000173383.1)

13. Nicotinate D-Ribonucleotide Phosphohydrolase, EC 3.1.3.-, 3.1.3.5
   H2O + Nicotinate D-ribonucleotide -> Nicotinate D-ribonucleoside + phosphate  (cytosol)
   Genes: SAG0313_RS113870

14. NADH peroxidase
   Hydrogen peroxide + H+ + NADH -> 2 H2O + NAD+  (cytosol)
   Genes: (WP_000137258.1 or SAG0313_RS111995 or SAG0313_RS111415) or (SAG0313_RS111995 or WP_000137258.1 or SAG0313_RS111415)

Genes: SAG0313_RS120620, 1154904.3.1927.peg, WP_001042260.1, QOR44_RS01680, SAG0313_RS111510, SAG0313_RS113105, SAG0313_RS117880, SAG0313_RS113165, 1154904.3.1609_4.peg, SAG0313_RS119370, SAG0313_RS119380, deoD, WP_000173383.1, WP_000137258.1, SAG0313_RS111995, SAG0313_RS111415, SAG0313_RS113870

Subsystem: NAD metabolism